Heme synthesis in Escherichia coli 541 15
Subsystem of AGORA2 Escherichia coli 541 15, a genome-scale metabolic model of Escherichia coli 541 15, version 2.01. It holds 9 reactions and 12 genes.

- Fe2+ + Protoporphyrin => 2 proton + Protoheme in the cytosol. Ferrochelatase, Cytosol, encoded by EC54115_RS15290. MetaNetX MNXR70157.
- Farnesyl diphosphate + Water + Protoheme => Heme O + Diphosphate in the cytosol. Heme O synthase (EC 2.5.1.-), encoded by EC54115_RS15055. MetaNetX MNXR83103.
- L-Glutamate 1-semialdehyde <=> 5-Amino-4-oxopentanoate in the cytosol. glutamate-1-semialdehyde aminotransferase (EC 5.4.3.8), encoded by EC54115_RS21525. MetaNetX MNXR2422.
- 2 5-Amino-4-oxopentanoate => 2 Water + proton + Porphobilinogen in the cytosol. Porphobilinogen Synthase (EC 4.2.1.24), encoded by EC54115_RS02245 or EC54115_RS12335. Rhea 24067; KEGG R00036; MetaNetX MNXR103095.
- Water + 4 Porphobilinogen => Hydroxymethylbilane + 4 Ammonium in the cytosol. Hydroxymethylbilane Synthase (EC 2.5.1.61, 4.3.1.8), encoded by EC54115_RS00315. Rhea 13188; KEGG R00084; MetaNetX MNXR100658.
- Hydroxymethylbilane => Water + Uroporphyrinogen III in the cytosol. Uroporphyrinogen-Iii Synthase (EC 4.2.1.75), encoded by (WP_000026051.1 or EC54115_RS00320) or (EC54115_RS14435 or WP_001275895.1). KEGG R03165; MetaNetX MNXR105139.
- 4 proton + Uroporphyrinogen III => 4 Carbon dioxide + Coproporphyrinogen III in the cytosol. Uroporphyrinogen Decarboxylase (Uroporphyrinogen Iii) (EC 4.1.1.37), encoded by EC54115_RS14660. KEGG R03197; MetaNetX MNXR105140.
- Coproporphyrinogen III + 2 proton + O2 => 2 Carbon dioxide + 2 Water + Protoporphyrinogen IX in the cytosol. Coproporphyrinogen Oxidase (O2 Required) (EC 1.3.3.3), encoded by EC54115_RS16360. Rhea 18260; KEGG R03220; MetaNetX MNXR96880.
- UroporphyrinogenI + 4 proton => 4 Carbon dioxide + Coproporphyrinogen I in the cytosol. uroporphyrinogen decarboxylase (uroporphyrinogen I) (EC 4.1.1.37), encoded by EC54115_RS14660. MetaNetX MNXR5289.

Genes: EC54115_RS16360, EC54115_RS15290, EC54115_RS21525, EC54115_RS15055, EC54115_RS00315, EC54115_RS02245, EC54115_RS12335, WP_000026051.1, EC54115_RS00320, EC54115_RS14435, WP_001275895.1, EC54115_RS14660